Cardiolipin Biosynthesis CL(18:0/16:1(9Z)/18:0/16:1(9Z)) (SMP0027977, PW028854)

Organism: Homo sapiens
Category: Metabolite Pathway / Metabolic

Description
Cardiolipin (CL) is an important component of the inner mitochondrial membrane where it constitutes about 20% of the total lipid composition. It is essential for the optimal function of numerous enzymes that are involved in mitochondrial energy metabolism. (Wikipedia) Cardiolipin biosynthesis occurs mainly in the mitochondria, but there also exists an alternative synthesis route for CDP-diacylglycerol that takes place in the endoplasmic reticulum. This second route may supplement this pathway. All membrane-localized enzymes are coloured dark green in the image. First, dihydroxyacetone phosphate (or glycerone phosphate) from glycolysis is used by the cytosolic enzyme glycerol-3-phosphate dehydrogenase [NAD(+)] to synthesize sn-glycerol 3-phosphate. Second, the mitochondrial outer membrane enzyme glycerol-3-phosphate acyltransferase esterifies an acyl-group to the sn-1 position of sn-glycerol 3-phosphate to form 1-acyl-sn-glycerol 3-phosphate (lysophosphatidic acid or LPA). Third, the enzyme 1-acyl-sn-glycerol-3-phosphate acyltransferase converts LPA into phosphatidic acid (PA or 1,2-diacyl-sn-glycerol 3-phosphate) by esterifying an acyl-group to the sn-2 position of the glycerol backbone. PA is then transferred to the inner mitochondrial membrane to continue cardiolipin synthesis. Fourth, magnesium-dependent phosphatidate cytidylyltransferase catalyzes the conversion of PA into CDP-diacylglycerol. Fifth, CDP-diacylglycerol--glycerol-3-phosphate 3-phosphatidyltransferase synthesizes phosphatidylglycerophosphate (PGP). Sixth, phosphatidylglycerophosphatase and protein-tyrosine phosphatase dephosphorylates PGP to form phosphatidylglycerol (PG). Last, cardiolipin synthase catalyzes the synthesis of cardiolipin by transferring a phosphatidyl group from a second CDP-diacylglycerol to PG. It requires a divalent metal cation cofactor.

Reactions
1. NADH + Dihydroxyacetone phosphate + Hydrogen Ion => NAD + Glycerol 3-phosphate; catalysed by Glycerol-3-phosphate dehydrogenase [NAD(+)], cytoplasmic (GPD1)
2. Stearoyl-CoA + Glycerol 3-phosphate => Coenzyme A + LPA(18:0/0:0); catalysed by Glycerol-3-phosphate acyltransferase 1, mitochondrial (GPAM)
3. LPA(18:0/0:0) + Palmitoleyl-CoA => Coenzyme A + PA(18:0/16:1(9Z)); catalysed by 1-acyl-sn-glycerol-3-phosphate acyltransferase epsilon (AGPAT5)
4. Cytidine triphosphate + PA(18:0/16:1(9Z)) => Pyrophosphate + CDP-DG(18:0/16:1(9Z)); catalysed by Phosphatidate cytidylyltransferase 2 (CDS2); EC 2.7.7.41
5. CDP-DG(18:0/16:1(9Z)) + Glycerol 3-phosphate => Cytidine monophosphate + PGP(18:0/16:1(9Z)); catalysed by CDP-diacylglycerol--glycerol-3-phosphate 3-phosphatidyltransferase, mitochondrial (PGS1); EC 2.7.8.5
6. Water + PGP(18:0/16:1(9Z)) => PG(18:0/16:1(9Z)) + Phosphate; catalysed by Phosphatidylglycerophosphatase and protein-tyrosine phosphatase 1 (PTPMT1)
7. PG(18:0/16:1(9Z)) + CDP-DG(18:0/16:1(9Z)) => Cytidine monophosphate + CL(18:0/16:1(9Z)/18:0/16:1(9Z)); catalysed by Cardiolipin synthase (CRLS1)

Linked pathways
Glycolysis via Dihydroxyacetone phosphate

Proteins
Phosphatidate cytidylyltransferase 2 (CDS2, O95674); Cardiolipin synthase (CRLS1, Q9UJA2); CDP-diacylglycerol--glycerol-3-phosphate 3-phosphatidyltransferase, mitochondrial (PGS1, Q32NB8); Glycerol-3-phosphate acyltransferase 1, mitochondrial (GPAM, Q9HCL2); Glycerol-3-phosphate dehydrogenase [NAD(+)], cytoplasmic (GPD1, P21695); Phosphatidylglycerophosphatase and protein-tyrosine phosphatase 1 (PTPMT1, Q8WUK0); 1-acyl-sn-glycerol-3-phosphate acyltransferase epsilon (AGPAT5, Q9NUQ2)

Metabolites
CDP-DG(18:0/16:1(9Z)); CL(18:0/16:1(9Z)/18:0/16:1(9Z)); Coenzyme A; Cytidine monophosphate; Cytidine triphosphate; Dihydroxyacetone phosphate; Glycerol 3-phosphate; Hydrogen Ion; LPA(18:0/0:0); NAD; NADH; PA(18:0/16:1(9Z)); PG(18:0/16:1(9Z)); PGP(18:0/16:1(9Z)); Palmitoleyl-CoA; Phosphate; Pyrophosphate; Stearoyl-CoA; Water

References
PMID 16678169, PMID 21173190, PMID 22409430, PMID 18238778, PMID 16460752, PMID 24549054, PMID 7772607, PMID 14702039, PMID 17974005